Pathway: Ether lipid metabolism - Campylobacter fetus subsp. fetus 04/554
KEGG pathway cft00565
Organism: Campylobacter fetus subsp. fetus 04/554 (Prokaryotes > Bacteria > Campylobacterota > Campylobacter)
Projected from a reference pathway through KEGG orthologs, so not all of it need apply to this organism.
Class: Metabolism > Lipid metabolism

Reactions
* O-1-Alk-1-enyl-2-acyl-sn-glycero-3-phosphoethanolamine => 1-(1-Alkenyl)-sn-glycero-3-phosphoethanolamine. O-1-Alk-1-enyl-2-acyl-sn-glycero-3-phosphoethanolamine + H2O <=> 1-(1-Alkenyl)-sn-glycero-3-phosphoethanolamine + Carboxylate (R07379, EC 3.1.1.4). Catalysed by phospholipase A1/A2: pldA (CFF04554_0198).
* 1-Radyl-2-acyl-sn-glycero-3-phosphocholine => 1-Organyl-2-lyso-sn-glycero-3-phosphocholine. 1-Radyl-2-acyl-sn-glycero-3-phosphocholine + H2O <=> 1-Organyl-2-lyso-sn-glycero-3-phosphocholine + Carboxylate (R07387, EC 3.1.1.4). Catalysed by phospholipase A1/A2: pldA.
